iCN718 strain model 470.1869: Glutamate metabolism
Organism: Acinetobacter baumannii strain 470.1869
7 reactions and 13 genes.

1. Glutamine synthetase (GLNS), EC 6.3.1.2
   ATP C10H12N5O13P3 + L-Glutamate + Ammonium → ADP C10H12N5O10P2 + L-Glutamine + H+ + Phosphate  (cytosol)
   Genes: ABAYE1126 or ABAYE1425

2. Carbamoyl-phosphate synthase (glutamine-hydrolysing) (CBPS), EC 6.3.5.5
   2 ATP C10H12N5O13P3 + L-Glutamine + H2O + Bicarbonate → 2 ADP C10H12N5O10P2 + Carbamoyl phosphate + L-Glutamate + 2 H+ + Phosphate  (cytosol)
   Genes: carB [ABAYE0800] and ABAYE0801

3. Glutamyl-tRNA synthetase (GLUTRS), EC 6.1.1, 6.1.1.17, 6.1.1.24
   ATP C10H12N5O13P3 + L-Glutamate + TRNA (Glu) → AMP C10H12N5O7P + L-Glutamyl-tRNA(Glu) + Diphosphate  (cytosol)
   Genes: ABAYE0277

4. Glutamyl-tRNA(Gln) amidotransferase (GLNTRAT), EC 6.3.5.7
   ATP C10H12N5O13P3 + L-Glutamine + L-Glutamyl-tRNA(Gln) + H2O ⇌ ADP C10H12N5O10P2 + L-Glutaminyl-tRNA(Gln) + L-Glutamate + H+ + Phosphate  (cytosol)
   Genes: gatB [ABAYE0697] and ABAYE0698 and ABAYE0699

5. Glutaminyl-tRNA synthetase (GLNTRS), EC 6.1.1.18
   ATP C10H12N5O13P3 + L-Glutamine + TRNA(Gln) → AMP C10H12N5O7P + L-Glutaminyl-tRNA(Gln) + Diphosphate  (cytosol)
   Genes: ABAYE1455

6. Glutaminase (GLUN), EC 1.4.1.13, 1.4.7.1, 3.5.1.2
   L-Glutamine + H2O → L-Glutamate + Ammonium  (cytosol)
   Genes: ABAYE2832 or ABAYE2188

7. Glutamate synthase  NADH2 (GLUSx_copy2), EC 1.4.1.14
   2-Oxoglutarate + L-Glutamine + H+ + NADH → 2 L-Glutamate + NAD+  (cytosol)
   Genes: ABAYE0298 and ABAYE0299

Genes: ABAYE1126, ABAYE1425, carB, ABAYE0801, ABAYE0277, ABAYE1455, ABAYE2832, ABAYE2188, gatB, ABAYE0698, ABAYE0699, ABAYE0298, ABAYE0299